superpathway of chorismate metabolism in Limosilactobacillus fermentum
Subsystem of Lactobacillus fermentum strain 311 (Tjmoutinho/Lactobacillus), a genome-scale metabolic model of Limosilactobacillus fermentum. It holds 3 reactions and 1 gene.
The model file names no subsystems; reactions are grouped by the subsystem or pathway that their identifiers have in BiGG, VMH, KEGG or MetaCyc, so a group may be only a fragment of its pathway.

- H2O + GTP -> Formate + H+ + 7,8-Dihydroneopterin 3'-triphosphate in the cytosol. GTP 7,8-8,9-dihydrolase (EC 3.5.4.16), encoded by 1613_._166_._peg_._500.
- 1-4-Dihydroxy-2-naphthoate + Farnesylfarnesylgeraniol -> CO2 + PPi + 2-Demethylmenaquinol 8 in the cytosol. 1,4-dihydroxy-2-naphthoate octaprenyltransferase (EC 2.5.1.74), no gene assigned.
- S-Adenosyl-L-methionine + 2-Demethylmenaquinol 8 -> S-Adenosyl-homocysteine + H+ + Menaquinol 8 in the cytosol. S-adenosylmethione:2-demthylmenaquinole methyltransferase (menaquinone 8) (EC 2.1.1.163), no gene assigned.